Nucleotide interconversion in Streptococcus agalactiae MRI Z1 201
Subsystem of AGORA2 Streptococcus agalactiae MRI Z1 201, a genome-scale metabolic model of Streptococcus agalactiae MRI Z1 201, version 2.01. It holds 66 reactions and 47 genes.

reaction | equation | compartment | EC | gene rule | PMID
ADK1: Adenylate Kinase | AMP + ATP ⇌ 2 ADP | cytosol | 2.7.4.3 | 1154838.3.778_17.peg | -
ADK3: Adentylate Kinase (GTP) | AMP + GTP ⇌ ADP + GDP | cytosol | 2.7.4.10, 2.7.4.4 | 1154838.3.778_17.peg | -
ADNCYC: Adenylate Cyclase | ATP → 3,5-cyclic AMP(1-) + Diphosphate | cytosol | 4.6.1.1 | (SAG0114_RS0102775 or WP_000149079.1) or (SAG0114_RS0102775 or WP_000149079.1) | -
ADPRDP: ADPribose Diphosphatase | ADPribose + Water → AMP + 2 proton + alpha-D-Ribose 5-phosphate | cytosol | 3.6.1.13 | QOR44_RS07540 or SAG0114_RS0105115 | -
BPNT: 3, 5-Bisphosphate Nucleotidase | Water + adenosine 3,5-bismonophosphate(4-) → AMP + hydrogenphosphate | cytosol | 3.1.3.7, 3.1.3.97 | - | -
CYTDK1: ATPcytidine 5-Phosphotransferase | ATP + Cytidine → ADP + CMP + proton | cytosol | 2.7.1.213, 2.7.1.48 | SAG0114_RS0101490 or udk | -
CYTDK2: cytidine kinase (GTP) | Cytidine + GTP → CMP + GDP + proton | cytosol | 2.7.1.213, 2.7.1.48 | SAG0114_RS0101490 or udk | -
CYTK1: Cytidylate Kinase (CMP) | ATP + CMP ⇌ ADP + CDP | cytosol | 2.7.4.14, 2.7.4.25 | SAG0114_RS0107880 or WP_001084715.1 | -
ADK5: adenylate kinase (CTP) | AMP + CTP ⇌ ADP + CDP | cytosol | - | 1154838.3.778_17.peg | -
NDPK3: Nucleoside-Diphosphate Kinase (ATP:CDP) | ATP + CDP ⇌ ADP + CTP | cytosol | 2.7.4.6 | SAG0114_RS0101850 or ndk | -
RNTR3: ribonucleoside-triphosphate reductase (CTP) | CTP + Reduced thioredoxin → dCTP + Water + Oxidized thioredoxin | cytosol | 1.17.4.2 | SAG0114_RS0107545 | -
ADK8: adenylate kinase (dCTP) | AMP + dCTP ⇌ ADP + dCDP | cytosol | - | 1154838.3.778_17.peg | -
CYTK2: Cytidylate Kinase (dCMP) | ATP + dCMP ⇌ ADP + dCDP | cytosol | 2.7.4.13, 2.7.4.14, 2.7.4.25 | WP_001084715.1 or SAG0114_RS0107880 | -
NDPK7: Nucleoside-Diphosphate Kinase (ATP:dCDP) | ATP + dCDP ⇌ ADP + dCTP | cytosol | 2.7.4.6 | SAG0114_RS0101850 or ndk | -
RNDR3: Ribonucleoside-Diphosphate Reductase (CDP) | CDP + Reduced thioredoxin → dCDP + Water + Oxidized thioredoxin | cytosol | 1.17.4.1 | (SAG0114_RS0104695 or SAG0114_RS0109065) and (SAG0114_RS0104690 or SAG0114_RS0101455) and (SAG0114_RS0104700 or SAG0114_RS0101450) | -
DURIK1: Deoxyuridine Kinase (ATP:Deoxyuridine) | ATP + Deoxyuridine → ADP + dUMP + proton | cytosol | 2.7.1.145, 2.7.1.21 | QOR44_RS05390 or SAG0114_RS0102690 | -
TMDS: Thymidylate Synthase | dUMP + 5,10-Methylenetetrahydrofolate → 7,8-Dihydrofolate + dTMP | cytosol | 2.1.1.45 | 1154838.3.1272_20.peg | -
DTMPK: DTMP Kinase | ATP + dTMP → ADP + dTDP | cytosol | 2.7.4.12, 2.7.4.13, 2.7.4.9 | SAG0114_RS0105280 or WP_000715592.1 | -
ADK10: adenylate kinase (dTTP) | AMP + dTTP ⇌ ADP + dTDP | cytosol | - | 1154838.3.778_17.peg | -
NDPK4: Nucleoside-Diphosphate Kinase (ATP:dTDP) | ATP + dTDP ⇌ ADP + dTTP | cytosol | 2.7.4.6 | SAG0114_RS0101850 or ndk | -
URIDK3: ATP:dUMP Phosphotransferase | ATP + dUMP ⇌ ADP + dUDP | cytosol | 3.2.1.18 | gmk or SAG0114_RS0106735 | -
ADK11: adenylate kinase (dUTP) | AMP + dUTP ⇌ ADP + dUDP | cytosol | - | 1154838.3.778_17.peg | -
NDPK6: Nucleoside-Diphosphate Kinase (ATP:dUDP) | ATP + dUDP ⇌ ADP + dUTP | cytosol | 2.7.4.6 | SAG0114_RS0101850 or ndk | -
DURIPP: Deoxyuridine Phosphorylase | Deoxyuridine + hydrogenphosphate ⇌ 2-Deoxy-D-ribose 1-phosphate + uracil | cytosol | 2.4.2.1, 2.4.2.2, 2.4.2.3, 2.4.2.4 | (SAG0114_RS0100155 or SAG0114_RS0100165) or (deoD or WP_000173383.1) | -
NDPK1: Nucleoside-Diphosphate Kinase (ATP:GDP) | ATP + GDP ⇌ ADP + GTP | cytosol | 2.7.4.6 | SAG0114_RS0101850 or ndk | -
NDPK10: Nucleoside-Diphosphate Kinase (ATP:DIDP) | ATP + dIDP ⇌ ADP + dITP(4-) | cytosol | 2.7.4.6 | ndk | -
NDPK2: Nucleoside-Diphosphate Kinase (ATP:UDP) | ATP + UDP ⇌ ADP + UTP | cytosol | 2.7.4.6 | 1154838.3.363_16.peg | -
CTPS1: CTP Synthase (NH3) | ATP + Ammonium + UTP → ADP + CTP + 2 proton + hydrogenphosphate | cytosol | 6.3.4.2 | SAG0114_RS0103400 or (SAG0114_RS0103490 or WP_000514045.1) | -
CYTDK4: UTPcytidine 5-phosphotransferase | Cytidine + UTP → CMP + proton + UDP | cytosol | 2.7.1.48 | SAG0114_RS0101490 or udk | -
RNTR4: ribonucleoside-triphosphate reductase (UTP) | Reduced thioredoxin + UTP → dUTP + Water + Oxidized thioredoxin | cytosol | 1.17.4.2 | SAG0114_RS0107545 | -
UTPATPT: Uridine triphosphate:AMP phosphotransferase | AMP + UTP ⇌ ADP + UDP | cytosol | 2.7.4.10 | 1154838.3.778_17.peg | -
NPPH: ATP:nucleoside-phosphate phosphotransferase | ATP + Nucleoside phosphate ⇌ ADP + Nucleoside diphosphate | cytosol | - | SAG0114_RS0106735 or gmk | -
NTD7: 5-Nucleotidase (AMP) | AMP + Water → Adenosine + hydrogenphosphate | cytosol | 3.1.3.5 | SAG0114_RS0106540 | -
ADNK1: Adenosine Kinase | Adenosine + ATP → ADP + AMP + proton | cytosol | 2.7.1.20, 2.7.1.74 | WP_000930248.1 or SAG0114_RS0104910 | -
PUNP1: Purine-Nucleoside Phosphorylase (Adenosine) | Adenosine + hydrogenphosphate ⇌ Adenine + alpha-D-Ribose 1-phosphate | cytosol | 2.4.2.1 | (SAG0114_RS0100165 or SAG0114_RS0100155) or (WP_000173383.1 or deoD) | -
PUNP7: Purine-Nucleoside Phosphorylase (Xanthosine) | hydrogenphosphate + xanthosine ⇌ alpha-D-Ribose 1-phosphate + Xanthine | cytosol | 2.4.2.-, 2.4.2.1 | (SAG0114_RS0100155 or SAG0114_RS0100165) or (deoD or WP_000173383.1) | -
RNDR1: Ribonucleoside-Diphosphate Reductase (ADP) | ADP + Reduced thioredoxin → dADP + Water + Oxidized thioredoxin | cytosol | 1.17.4.1 | (SAG0114_RS0101450 or SAG0114_RS0104700) and (SAG0114_RS0104690 or SAG0114_RS0101455) and (SAG0114_RS0104695 or SAG0114_RS0109065) | -
ADK7: adenylate kinase (dATP) | AMP + dATP ⇌ ADP + dADP | cytosol | - | 1154838.3.778_17.peg | -
GK2: guanylate kinase (GMPdATP) | dATP + GMP ⇌ dADP + GDP | cytosol | 2.7.4.8 | SAG0114_RS0106735 or gmk | -
NDPK8: Nucleoside-Diphosphate Kinase (ATP:dADP) | ATP + dADP ⇌ ADP + dATP | cytosol | 2.7.4.6 | SAG0114_RS0101850 or ndk | -
r0345: ATP:AMP Phosphotransferase Ec:2.7.4.11 | ATP + dAMP(2-) ⇌ ADP + dADP | cytosol | 2.7.4.11 | SAG0114_RS0104005 or WP_001050420.1 | -
RNDR2: Ribonucleoside-Diphosphate Reductase (GDP) | GDP + Reduced thioredoxin → dGDP + Water + Oxidized thioredoxin | cytosol | 1.17.4.1 | (SAG0114_RS0109065 or SAG0114_RS0104695) and (SAG0114_RS0101455 or SAG0114_RS0104690) and (SAG0114_RS0101450 or SAG0114_RS0104700) | -
ADK9: adenylate kinase (dGTP) | AMP + dGTP ⇌ ADP + dGDP | cytosol | - | 1154838.3.778_17.peg | -
DGK1: Deoxyguanylate Kinase (dGMP:ATP) | ATP + dGMP ⇌ ADP + dGDP | cytosol | 2.7.4.12, 2.7.4.13, 2.7.4.8 | (SAG0114_RS0106735 or gmk) or (gmk or SAG0114_RS0106735) | -
NDPK5: Nucleoside-Diphosphate Kinase (ATP:dGDP) | ATP + dGDP ⇌ ADP + dGTP | cytosol | 2.7.4.6 | SAG0114_RS0101850 or ndk | -
NTPTP1: Nucleoside triphosphate tripolyhydrolase | dGTP + Water → Deoxyguanosine + triphosphate(5-) | cytosol | 3.1.5.1 | SAG0114_RS0104245 | -
r0456: ATP:Deoxyguanosine 5-Phosphotransferase | ATP + Deoxyguanosine → ADP + dGMP + proton | cytosol | 2.7.1.113 | ((WP_000909526.1 or SAG0114_RS0108745) and SAG0114_RS0108745) or SAG0114_RS0108745 | -
NTD8: 5-Nucleotidase (dGMP) | dGMP + Water → Deoxyguanosine + hydrogenphosphate | cytosol | 3.1.3.5, 3.1.3.89 | SAG0114_RS0106540 | -
ADK2: adenylate kinase (Inorganic triphosphate) | AMP + triphosphate(5-) ⇌ ADP + Diphosphate | cytosol | 2.7.4.3 | WP_001050420.1 or SAG0114_RS0104005 | -
RNDR4: Ribonucleoside-Diphosphate Reductase (UDP) | Reduced thioredoxin + UDP → dUDP + Water + Oxidized thioredoxin | cytosol | 1.17.4.1 | (SAG0114_RS0109065 or SAG0114_RS0104695) and (SAG0114_RS0101455 or SAG0114_RS0104690) and (SAG0114_RS0104700 or SAG0114_RS0101450) | -
RNTR1: ribonucleoside-triphosphate reductase (ATP) | ATP + Reduced thioredoxin → dATP + Water + Oxidized thioredoxin | cytosol | 1.17.4.2 | SAG0114_RS0107545 | -
RNTR2: ribonucleoside-triphosphate reductase (GTP) | GTP + Reduced thioredoxin → dGTP + Water + Oxidized thioredoxin | cytosol | 1.17.4.2 | SAG0114_RS0107545 | -
TMDK1: Thymidine Kinase (ATP:Thymidine) | ATP + Thymidine → ADP + dTMP + proton | cytosol | 2.7.1.145, 2.7.1.21 | SAG0114_RS0102690 or QOR44_RS05390 | -
UMPK: UMP Kinase | ATP + UMP ⇌ ADP + UDP | cytosol | 2.7.4.14, 2.7.4.22, 2.7.4.4 | (WP_001050420.1 or SAG0114_RS0104005) or (SAG0114_RS0106735 or gmk) | -
ADSS: Adenylosuccinate Synthase | L-aspartate + GTP + IMP → N6-(1,2-Dicarboxyethyl)-AMP + GDP + 2 proton + hydrogenphosphate | cytosol | 6.3.4.4 | 1154838.3.1709.peg | -
CYTDK3: ITPcytidine 5-phosphotransferase | Cytidine + ITP(3-) → CMP + proton + IDP(3-) | cytosol | 2.7.4.14 | WP_001084715.1 or SAG0114_RS0107880 | -
NDPK9: Nucleoside-Diphosphate Kinase (ATP:IDP) | ATP + IDP(3-) ⇌ ADP + ITP(3-) | cytosol | 2.7.4.6 | SAG0114_RS0101850 or ndk | -
DADA: Deoxyadenosine Deaminase | 2-deoxyadenosine + Water + proton → Deoxyinosine + Ammonium | cytosol | 3.5.4.4 | SAG0114_RS0104120 or WP_017647578.1 | -
DADNK: Deoxyadenosine Kinase | ATP + 2-deoxyadenosine → ADP + dAMP(2-) + proton | cytosol | 2.7.1.145, 2.7.1.74, 2.7.1.76 | (SAG0114_RS0108745 or WP_000909526.1) and SAG0114_RS0108745 | -
NTD6: 5-Nucleotidase (dAMP) | dAMP(2-) + Water → 2-deoxyadenosine + hydrogenphosphate | cytosol | 3.1.3.5, 3.1.3.89 | SAG0114_RS0106540 | -
GK1: Guanylate Kinase (GMP:ATP) | ATP + GMP ⇌ ADP + GDP | cytosol | 2.7.4.8 | (SAG0114_RS0106735 or gmk) or (SAG0114_RS0106735 or gmk) | -
GMPR: GMP Reductase | GMP + 2 proton + Nicotinamide adenine dinucleotide phosphate - reduced → IMP + Nicotinamide adenine dinucleotide phosphate + Ammonium | cytosol | 1.7.1.7 | 1154838.3.541.peg | -
IMPD: IMP Dehydrogenase | Water + IMP + Nicotinamide adenine dinucleotide → proton + Nicotinamide adenine dinucleotide - reduced + Xanthosine 5-phosphate | cytosol | 1.1.1.205 | 1154838.3.422_19.peg | -
GMPS2: GMP Synthase | ATP + L-glutamine + Water + Xanthosine 5-phosphate → AMP + L-glutamate + GMP + 2 proton + Diphosphate | cytosol | 6.3.5.2 | 1154838.3.1419_17.peg | -
NTD9: 5-Nucleotidase (GMP) | GMP + Water → Guanosine + hydrogenphosphate | cytosol | 3.1.3.5 | SAG0114_RS0106540 | -
NTD10: 5-Nucleotidase (XMP) | Water + Xanthosine 5-phosphate → hydrogenphosphate + xanthosine | cytosol | 3.1.3.5 | SAG0114_RS0106540 | -